gapfilled_cpd11463_c0 (C-CoMP-STC/GEM-mit1002): genome-scale metabolic model of an organism or community that the file does not name
File gapfilled_cpd11463_c0.xml in the GitHub repository C-CoMP-STC/GEM-mit1002.
kbase_compartment_data_c0: {'pH': 7, 'potential': 0, 'compartmentIndex': '0'}
kbase_compartment_data_e0: {'pH': 7, 'potential': 0, 'compartmentIndex': '0'}

The model has 2595 reactions, 1237 metabolites and 841 genes. Metabolites by compartment: cytosol 1175, extracellular 62.
The model file names no subsystems; reactions are grouped by the subsystem or pathway that their identifiers have in BiGG, VMH, KEGG or MetaCyc, so a group may be only a fragment of its pathway.

Subsystems (reactions, genes):
- Exchange and demand reactions: 1299, 0
- Reactions with no subsystem: 317, 235
- Purine metabolism: 79, 54
- Transport: 74, 88
- Pyrimidine metabolism: 71, 32
- Fatty acid biosynthesis: 35, 18
- Arginine and proline metabolism: 29, 31
- Glycine, serine and threonine metabolism: 26, 33
- Alanine, aspartate and glutamate metabolism: 26, 28
- Valine, leucine and isoleucine degradation: 23, 19
- Glycolysis / Gluconeogenesis: 23, 27
- Pentose phosphate pathway: 23, 14
- Phenylalanine, tyrosine and tryptophan biosynthesis: 20, 17
- Cysteine and methionine metabolism: 18, 20
- Histidine metabolism: 18, 14
- Porphyrin and chlorophyll metabolism: 18, 18
- Folate biosynthesis: 17, 18
- Valine, leucine and isoleucine biosynthesis: 16, 10
- Pantothenate and CoA biosynthesis: 15, 12
- Pentose and glucuronate interconversions: 15, 9
- Fatty acid elongation: 15, 11
- Galactose metabolism: 15, 6
- Fructose and mannose metabolism: 14, 5
- Glyoxylate and dicarboxylate metabolism: 14, 15
- Lipopolysaccharide biosynthesis: 13, 13
- Lysine biosynthesis: 13, 10
- Pyruvate metabolism: 13, 16
- Citrate cycle (TCA cycle): 12, 12
- Nicotinate and nicotinamide metabolism: 12, 15
- Fatty Acid Degradation: 12, 17
- Phenylalanine metabolism: 11, 16
- Propanoate metabolism: 11, 14
- Ubiquinone and other terpenoid-quinone biosynthesis: 11, 12
- Amino sugar and nucleotide sugar metabolism: 11, 9
- Lysine degradation: 10, 2
- biotin biosynthesis I: 10, 7
- Starch and sucrose metabolism: 9, 7
- Riboflavin metabolism: 9, 6
- One carbon pool by folate: 9, 9
- Terpenoid backbone biosynthesis: 9, 9
- Butanoate metabolism: 9, 7
- Vitamin B6 metabolism: 8, 8
- Benzoate degradation: 8, 6
- Peptidoglycan biosynthesis: 7, 6
- Methane metabolism: 7, 5
- Thiamine metabolism: 7, 4
- Biotin metabolism: 7, 5
- Glutathione metabolism: 6, 17
- Streptomycin biosynthesis: 6, 7
- Nitrogen metabolism: 6, 5
- molybdenum cofactor biosynthesis: 6, 5
- beta-Alanine metabolism: 5, 4
- Tryptophan metabolism: 5, 3
- Glycerophospholipid metabolism: 5, 3
- Glycerolipid metabolism: 5, 8
- Tyrosine metabolism: 4, 2
- Carbon fixation in photosynthetic organisms: 4, 3
- Inositol phosphate metabolism: 3, 1
- D-Alanine metabolism: 3, 3
- superpathway of chorismate metabolism: 3, 5
- Sulfur metabolism: 3, 7
- Synthesis and degradation of ketone bodies: 3, 4
- Naphthalene degradation: 3, 0
- 2-methylcitrate cycle II: 3, 0
- glycerol-3-phosphate to cytochrome bo oxidase electron transfer: 2, 1
- Taurine and hypotaurine metabolism: 2, 2
- Aminobenzoate degradation: 2, 4
- Carbon fixation pathways in prokaryotes: 2, 3
- Geraniol degradation: 2, 2
- D-Glutamine and D-glutamate metabolism: 2, 2
- adenosylcobalamin biosynthesis II (aerobic): 2, 2
- aerobic respiration I (cytochrome c): 2, 8
- long-chain fatty acid activation: 2, 7
- thiazole biosynthesis II (aerobic bacteria): 2, 2
- bis(guanylyl molybdenum cofactor) biosynthesis: 2, 1
- L-histidine degradation II: 2, 0
- catechol degradation to beta-ketoadipate: 2, 0
- Biosynthesis of siderophore group nonribosomal peptides: 1, 2
- superpathway of (Kdo)2-lipid A biosynthesis: 1, 1
- (aminomethyl)phosphonate degradation: 1, 1
- 2-deoxy-D-glucose 6-phosphate degradation: 1, 2
- sporopollenin precursors biosynthesis: 1, 1
- Cyanoamino acid metabolism: 1, 4
- L-lysine biosynthesis I: 1, 1
- glycerol degradation I: 1, 1
- superpathway of phospholipid biosynthesis I (bacteria): 1, 1
- 1,3-propanediol biosynthesis (engineered): 1, 1
- superoxide radicals degradation: 1, 2
- Aminoacyl-tRNA biosynthesis: 1, 1
- rubber biosynthesis: 1, 1
- glycerol degradation V: 1, 1
- formaldehyde oxidation II (glutathione-dependent): 1, 1
- heterolactic fermentation: 1, 1
- ATP biosynthesis: 1, 9
- superpathway of methylglyoxal degradation: 1, 3
- Biosynthesis of unsaturated fatty acids: 1, 1
- ophiobolin F biosynthesis: 1, 1
- enterobacterial common antigen biosynthesis: 1, 1
- phenylmercury acetate degradation: 1, 1
- L-valine degradation I: 1, 1
- Styrene degradation: 1, 1
- superpathway of histidine, purine, and pyrimidine biosynthesis: 1, 1
- 9-decynoate biosynthesis: 1, 1
- sedoheptulose bisphosphate bypass: 1, 1
- pentose phosphate pathway (oxidative branch) I: 1, 1
- beta-alanine biosynthesis II: 1, 1
- superpathway of fucose and rhamnose degradation: 1, 1
- thiamine diphosphate biosynthesis I (E. coli): 1, 1
- cytidylyl molybdenum cofactor biosynthesis: 1, 1
- prenylated FMNH2 biosynthesis: 1, 1
- biotin biosynthesis II: 1, 1
- thiazole biosynthesis I (facultative anaerobic bacteria): 1, 1
- guanylyl molybdenum cofactor biosynthesis: 1, 1
- pyruvate fermentation to acetate and lactate I: 1, 3
- methylerythritol phosphate pathway I: 1, 1
- lipoate biosynthesis and incorporation III (Bacillus): 1, 1
- glycogen degradation I: 1, 1
- L-lysine degradation VII: 1, 0
- Tropane, piperidine and pyridine alkaloid biosynthesis: 1, 0
- Toluene degradation: 1, 0
- pyrimidine deoxyribonucleosides degradation: 1, 0
- superpathway of L-arginine, putrescine, and 4-aminobutanoate degradation: 1, 0
- alginate degradation: 1, 0
- pyruvate fermentation to propanoate I: 1, 0
- superpathway of pentose and pentitol degradation: 1, 0

Biomass reaction GramNegativeBiomass: 0.031 DNA + 0.563 Protein + 0.21 mRNA + 0.00280458 CoA + 0.00280458 ACP + 0.00280458 NAD + 0.00280458 NADP + 0.00280458 K+ + 0.00280458 Mg + 0.00280458 fe3 + 0.00280458 Ca2+ + 0.00280458 Cl- + 0.00280458 Co2+ + 0.00280458 Cu2+ + 0.00280458 FAD + 0.00280458 Fe2+ + 0.00280458 Mn2+ + 0.00280458 Sulfate + 0.00280458 Zn2+ + 0.00280458 Pyridoxal phosphate + 0.00280458 Riboflavin + 0.00280458 S-Adenosyl-L-methionine + 0.00280458 10-Formyltetrahydrofolate + 0.00280458 Tetrahydrofolate + 0.00280458 5-Methyltetrahydrofolate + 0.00280458 GSH + 0.00280458 Heme + 0.00280458 Siroheme + 0.00280458 Spermidine + 0.00280458 Putrescine + 0.00280458 TPP + 0.00280458 Ubiquinone-8 + 0.00280458 2-Demethylmenaquinone 8 + 0.00280458 Menaquinone 8 + 0.00280458 Calomide + 0.00280458 BIOT + 0.00280458 UDP-N-acetylglucosamine + 0.00280458 FMN + 0.0311018 Stearoylcardiolipin (B. subtilis) + 0.0311018 Phosphatidylglycerol dioctadecanoyl + 0.0311018 phosphatidylethanolamine dioctadecanoyl + 0.0250024 core oligosaccharide lipid A + 0.0250024 Bactoprenyl diphosphate + 0.0250024 Peptidoglycan polymer (n subunits) + 40 ATP + 40 H2O => 0.00280458 apo-ACP + 39.9972 Phosphate + 0.00280458 Dimethylbenzimidazole + 0.00280458 Cobinamide + 0.0250024 Peptidoglycan polymer (n-1 subunits) + 40 ADP + 40 H+ + Biomass